filtered-Reactions.tbl (DriesClose/Validation-PaRMMoSaHN): Reactions with no subsystem (part 2 of 2)
Organism: an organism or community that the file does not name
219 reactions and 106 genes.

- H2O [cytosol] + ATP [cytosol] + Maltoheptaose [extracellular space] => H+ [cytosol] + ADP [cytosol] + Phosphate [cytosol] + Maltoheptaose [cytosol]. ATP phosphohydrolase (disaccharide-importing) (EC 3.6.3.18), encoded by KMAKEL_05075.
- H2O [cytosol] + ATP [cytosol] + TRHL [extracellular space] => H+ [cytosol] + ADP [cytosol] + Phosphate [cytosol] + TRHL [cytosol]. ATP phosphohydrolase (disaccharide-importing) (EC 3.6.3.18), encoded by KMAKEL_05075 or KMAKEL_13620 or KMAKEL_13625 or KMAKEL_18135 or KMAKEL_18150 or KMAKEL_21585.
- H2O [cytosol] + ATP [cytosol] + Glycine [extracellular space] => H+ [cytosol] + ADP [cytosol] + Phosphate [cytosol] + Glycine [cytosol]. ATP phosphohydrolase (polar-amino-acid-importing) (EC 3.6.3.21), encoded by KMAKEL_10785 or KMAKEL_12990 or KMAKEL_18135 or KMAKEL_18150.
- Phosphoenolpyruvate [cytosol] + LACT [extracellular space] => Pyruvate [cytosol] + Lactose-6-phosphate [cytosol]. Lactose transport via PEP:Pyr PTS, encoded by KMAKEL_00045.
- H2O [cytosol] + ATP [cytosol] + L-Serine [extracellular space] => H+ [cytosol] + ADP [cytosol] + Phosphate [cytosol] + L-Serine [cytosol]. ATP phosphohydrolase (polar-amino-acid-importing) (EC 3.6.3.21), encoded by KMAKEL_11285 or KMAKEL_12725 or KMAKEL_12990.
- H2O [cytosol] + ATP [cytosol] + Maltodextrin [extracellular space] => H+ [cytosol] + ADP [cytosol] + Phosphate [cytosol] + Maltodextrin [cytosol]. rxn11140, encoded by KMAKEL_05075 or KMAKEL_12040 or KMAKEL_18135.
- H+ [extracellular space] + NH3 [extracellular space] => H+ [cytosol] + NH3 [cytosol]. ammonia transporter, encoded by KMAKEL_01195.
- H+ [extracellular space] + Fumarate [periplasm] <=> H+ [cytosol] + Fumarate [cytosol]. transport of fumarate [extraorganism-cytosol](secondary symport), encoded by KMAKEL_01410 or KMAKEL_07130 or KMAKEL_10665 or KMAKEL_10715 or KMAKEL_16890.
- 2 H+ [extracellular space] + Fumarate [extracellular space] <=> 2 H+ [cytosol] + Fumarate [cytosol]. Transport of dicarboxylates, extracellular (EC 2.A.56.-.-), encoded by KMAKEL_01410 or KMAKEL_07130 or KMAKEL_10665 or KMAKEL_10715 or KMAKEL_16890.
- Fumarate [cytosol] + H+ [extracellular space] => H+ [cytosol] + Fumarate [extracellular space]. FUMt3, encoded by KMAKEL_01410 or KMAKEL_07130 or KMAKEL_10665 or KMAKEL_10715 or KMAKEL_16890.
- H+ [extracellular space] + Benzoate [extracellular space] <=> H+ [cytosol] + Benzoate [cytosol]. transport of benzoate [periplasm-cytosol](secondary symport) irreversible, encoded by KMAKEL_07130 or KMAKEL_10665.
- H+ [extracellular space] + L-Tyrosine [periplasm] <=> H+ [cytosol] + L-Tyrosine [cytosol]. transport of l-tyrosine [extraorganism-cytosol](secondary symport), encoded by KMAKEL_04675.
- H+ [extracellular space] + L-Tyrosine [extracellular space] <=> H+ [cytosol] + L-Tyrosine [cytosol]. TYRt6 (EC 2.A.3.1.-), encoded by KMAKEL_04675.
- L-Tyrosine [cytosol] + H+ [extracellular space] => H+ [cytosol] + L-Tyrosine [extracellular space]. L-tyrosine transport in via proton antiport (vacuolar), encoded by KMAKEL_04675.
- H+ [extracellular space] + Fe2+ [periplasm] => H+ [cytosol] + Fe2+ [cytosol]. transport of fe+2 [extraorganism-cytosol](secondary symport), no gene assigned.
- H+ [extracellular space] + Fe2+ [extracellular space] <=> H+ [cytosol] + Fe2+ [cytosol]. Transport of Fe2+, no gene assigned.
- H+ [extracellular space] + Fe2+ [cytosol] => H+ [cytosol] + Fe2+ [extracellular space]. iron (Fe+2) transport out via proton antiport (periplasm), no gene assigned.
- H2O [cytosol] + ATP [cytosol] + Fe2+ [extracellular space] => H+ [cytosol] + ADP [cytosol] + Phosphate [cytosol] + Fe2+ [cytosol]. iron (II) transport via ABC system, encoded by KMAKEL_03635 or KMAKEL_04600 or KMAKEL_04605 or KMAKEL_06105 or KMAKEL_10785 or KMAKEL_12395 or KMAKEL_13390 or KMAKEL_14280 or KMAKEL_16890 or KMAKEL_18150 or KMAKEL_20490 or KMAKEL_20540 or KMAKEL_20545.
- 2 H+ [extracellular space] + Itaconate [extracellular space] <=> 2 H+ [cytosol] + Itaconate [cytosol]. Itaconate transport via proton symport, encoded by KMAKEL_01410 or KMAKEL_10715.
- H+ [extracellular space] + CELB [extracellular space] <=> H+ [cytosol] + CELB [cytosol]. Cellobiose transport via proton symport, encoded by KMAKEL_12000.
- H+ [cytosol] + NADH [cytosol] + 2 Na+ [cytosol] + Ubiquinone-8 [cytosol] => NAD [cytosol] + 2 Na+ [extracellular space] + Ubiquinol-8 [cytosol]. NADH-Ubiquinone Oxidoreductase (Na+ translocating), encoded by KMAKEL_00460 or KMAKEL_01485 or KMAKEL_02270 or KMAKEL_10665 or KMAKEL_11010 or KMAKEL_11725 or KMAKEL_12000 or KMAKEL_12005 or KMAKEL_12730 or KMAKEL_14250 or KMAKEL_15260 or KMAKEL_15355 or KMAKEL_17855 or KMAKEL_18360 or KMAKEL_18505.
- H2O [cytosol] + ATP [cytosol] + GABA [extracellular space] => H+ [cytosol] + ADP [cytosol] + Phosphate [cytosol] + GABA [cytosol]. 4-Aminobutyrate transport via ABC system, encoded by KMAKEL_12985 or KMAKEL_18135.
- H2O [cytosol] + ATP [cytosol] + D-Mannose [extracellular space] => H+ [cytosol] + ADP [cytosol] + Phosphate [cytosol] + D-Mannose [cytosol]. D-mannose transport via ABC system, encoded by KMAKEL_05075 or KMAKEL_06825 or KMAKEL_11810.
- H2O [cytosol] + ATP [cytosol] + D-Mannitol [extracellular space] => H+ [cytosol] + ADP [cytosol] + Phosphate [cytosol] + D-Mannitol [cytosol]. D-mannitol transport via ABC system, encoded by KMAKEL_05075.
- H2O [cytosol] + ATP [cytosol] + Stachyose [extracellular space] => H+ [cytosol] + ADP [cytosol] + Phosphate [cytosol] + Stachyose [cytosol]. ATP phosphohydrolase (disaccharide-importing) (EC 3.6.3.18), encoded by KMAKEL_05075.
- H+ [cytosol] + Deoxycholate [cytosol] <=> H+ [extracellular space] + Deoxycholate [extracellular space]. Deoxycholate transporter, encoded by KMAKEL_15260.
- H2O [cytosol] + ATP [cytosol] + Folate [extracellular space] => H+ [cytosol] + ADP [cytosol] + Phosphate [cytosol] + Folate [cytosol]. folate ABC transporter, encoded by KMAKEL_04810.
- H+ [extracellular space] + 6-deoxy-6-sulfo-D-glucopyranose [extracellular space] <=> H+ [cytosol] + 6-deoxy-6-sulfo-D-glucopyranose [cytosol]. putative sulfoquinovose transporter, encoded by KMAKEL_12000.
- H+ [extracellular space] + (S)-2,3-Dihydroxypropane-1-sulfonate-e0 [extracellular space] <=> H+ [cytosol] + (S)-2,3-Dihydroxypropane-1-sulfonate-c0 [cytosol]. DHPS transporter, encoded by KMAKEL_12000.
- H2O [extracellular space] <=> H2O [cytosol]. H2Ot5, no gene assigned.
- CO2 [extracellular space] <=> CO2 [cytosol]. CO2 transporter via diffusion, no gene assigned.
- O2 [extracellular space] <=> O2 [cytosol]. O2 transport via diffusion, no gene assigned.
- H+ [extracellular space] + 5-Methylthio-D-ribose [extracellular space] <=> H+ [cytosol] + 5-Methylthio-D-ribose [cytosol]. 5-Methylthio-D-ribose transport in/out via proton symport, no gene assigned.
- (R)-1,2-Propanediol [cytosol] <=> (R)-1,2-Propanediol [extracellular space]. (R)-Propane-1,2-diol transport via diffusion (extracellular to periplasm), no gene assigned.
- 1,2-Propanediol [cytosol] <=> 1,2-Propanediol [extracellular space]. (S)-Propane-1,2-diol transport via diffusion (extracellular to periplasm), no gene assigned.
- Acetaldehyde [cytosol] <=> Acetaldehyde [extracellular space]. acetaldehyde transport via diffusion (extracellular to periplasm), no gene assigned.
- HCN [cytosol] <=> HCN [extracellular space]. Cyanide transport via diffusion (extracellular to periplasm), no gene assigned.
- DMSO [cytosol] <=> DMSO [extracellular space]. Dimethyl sulfoxide transport via diffusion (extracellular to periplasm), no gene assigned.
- Methyl sulfide [cytosol] <=> Methyl sulfide [extracellular space]. Dimethyl sulfide transport via diffusion (extracellular to periplasm), no gene assigned.
- Ethanol [cytosol] <=> Ethanol [extracellular space]. ethanol transport via diffusion (extracellular to periplasm), no gene assigned.
- Formaldehyde [cytosol] <=> Formaldehyde [extracellular space]. formaldehyde transport via diffusion (extracellular to periplasm), no gene assigned.
- D-Glyceraldehyde [cytosol] <=> D-Glyceraldehyde [extracellular space]. Glyceraldehyde transport via diffusion (extracellular to periplasm), no gene assigned.
- H2O2 [cytosol] <=> H2O2 [extracellular space]. hydrogen peroxide transport via diffusion (external), no gene assigned.
- H+ [cytosol] + H2S [cytosol] <=> H+ [extracellular space] + H2S [extracellular space]. h2s transport (periplasm), no gene assigned.
- H2 [cytosol] <=> H2 [extracellular space]. hydrogen transport via diffusion (extracellular to periplasm), no gene assigned.
- indol [cytosol] <=> indol [extracellular space]. Indole transport via diffusion (extracellular to periplasm), no gene assigned.
- Molybdate [cytosol] <=> Molybdate [extracellular space]. molybdate transport via diffusion (extracellular to periplasm), no gene assigned.
- Nitrous oxide [cytosol] <=> Nitrous oxide [extracellular space]. nitrious oxide transport via diffusion (extracellular to periplasm), no gene assigned.
- NO [cytosol] <=> NO [extracellular space]. nitric oxide transport via diffusion (extracellular to periplasm), no gene assigned.
- Propanal [cytosol] <=> Propanal [extracellular space]. propanal transport via diffusion (extracellular to periplasm), no gene assigned.
- (CH3)3NO [cytosol] <=> (CH3)3NO [extracellular space]. Trimethylamine N-oxide transport via diffusion (extracellular to periplasm), no gene assigned.
- MTTL [extracellular space] <=> MTTL [cytosol]. Methanethiol Transport, no gene assigned.
- Methane [extracellular space] <=> Methane [cytosol]. Methane Transport, no gene assigned.
- H+ [extracellular space] + CO [cytosol] <=> H+ [cytosol] + CO [extracellular space]. CO transporter via diffusion, no gene assigned.
- Methanol [extracellular space] <=> Methanol [cytosol]. Methanol diffusion, no gene assigned.
- N2 [extracellular space] <=> N2 [cytosol]. Nitrogen exchange, diffusion, no gene assigned.
- hn [extracellular space] <=> hn [cytosol]. Ex16, no gene assigned.
- n-Butanol [cytosol] <=> n-Butanol [extracellular space]. TrnRxn_cpd03662, no gene assigned.
- Acetone [cytosol] <=> Acetone [extracellular space]. Acetone diffusion, no gene assigned.
- 1,3-Propanediol [cytosol] <=> 1,3-Propanediol [extracellular space]. rxn90023_c0, no gene assigned.
- H2O [cytosol] + ATP [cytosol] + Heme [extracellular space] => H+ [cytosol] + ADP [cytosol] + Phosphate [cytosol] + Heme [cytosol]. Heme transport via ABC system, encoded by KMAKEL_03635 or KMAKEL_11795.
- H2O [cytosol] + ATP [cytosol] + Heme [cytosol] => H+ [cytosol] + ADP [cytosol] + Phosphate [cytosol] + Heme [extracellular space]. heme-transporting ATPase (EC 3.6.3.41), encoded by KMAKEL_03635 or KMAKEL_11795.
- H2O [cytosol] + ATP [cytosol] + Zn2+ [extracellular space] => H+ [cytosol] + ADP [cytosol] + Phosphate [cytosol] + Zn2+ [cytosol]. zinc transport via ABC system (EC 3.A.1.15.-, 7.2.2.s), encoded by KMAKEL_03425 or KMAKEL_04485 or KMAKEL_13380 or KMAKEL_13390 or KMAKEL_16875 or KMAKEL_19135 or KMAKEL_20385.
- H2O [cytosol] + ATP [cytosol] + Zn2+ [cytosol] => H+ [cytosol] + ADP [cytosol] + Phosphate [cytosol] + Zn2+ [extracellular space]. Zn2+-exporting ATPase (EC 3.6.3.5, 7.2.2.j), encoded by KMAKEL_03425 or KMAKEL_04485 or KMAKEL_13380 or KMAKEL_13390 or KMAKEL_16875 or KMAKEL_19135 or KMAKEL_20385.
- Zn2+ [cytosol] + 2 H+ [extracellular space] <=> 2 H+ [cytosol] + Zn2+ [extracellular space]. zinc (Zn+2) transport out via proton antiport (periplasm), no gene assigned.
- H2O [cytosol] + ATP [cytosol] + L-Lysine [extracellular space] => H+ [cytosol] + ADP [cytosol] + Phosphate [cytosol] + L-Lysine [cytosol]. ATP phosphohydrolase (polar-amino-acid-importing) (EC 3.6.3.21), encoded by KMAKEL_11280 or KMAKEL_11285 or KMAKEL_12725.
- L-Lysine [cytosol] + H+ [extracellular space] => H+ [cytosol] + L-Lysine [extracellular space]. L-lysine transport out via proton antiport reversible, encoded by KMAKEL_18505.
- L-Lysine [extracellular space] + H+ [extracellular space] <=> H+ [cytosol] + L-Lysine [cytosol]. Lysine transporter, encoded by KMAKEL_18505.
- H2O [cytosol] + ATP [cytosol] + L-Arginine [extracellular space] => H+ [cytosol] + ADP [cytosol] + Phosphate [cytosol] + L-Arginine [cytosol]. ATP phosphohydrolase (polar-amino-acid-importing) (EC 3.6.3.21, 3.A.1.3.-), encoded by KMAKEL_11280 or KMAKEL_11285 or KMAKEL_12725.
- L-Arginine [extracellular space] + H+ [extracellular space] <=> H+ [cytosol] + L-Arginine [cytosol]. Arginine symporter, encoded by KMAKEL_11255 or KMAKEL_16390.
- L-Arginine [cytosol] + H+ [extracellular space] => H+ [cytosol] + L-Arginine [extracellular space]. L-arginine transport out via proton antiport (cytoplasm to periplasm), encoded by KMAKEL_11255 or KMAKEL_16390.
- H2O [cytosol] + ATP [cytosol] + L-Glutamine [extracellular space] => H+ [cytosol] + ADP [cytosol] + Phosphate [cytosol] + L-Glutamine [cytosol]. ATP phosphohydrolase (polar-amino-acid-importing) (EC 3.6.3.21, 7.4.2.1), encoded by KMAKEL_11285 or KMAKEL_12725.
- L-Glutamine [extracellular space] + Na+ [extracellular space] <=> L-Glutamine [cytosol] + Na+ [cytosol]. Na+ Glutamine symporter, encoded by KMAKEL_02270.
- L-Glutamine [extracellular space] + H+ [extracellular space] <=> H+ [cytosol] + L-Glutamine [cytosol]. L-glutamine reversible transport via proton symport, encoded by KMAKEL_02270.
- L-Glutamine [cytosol] + H+ [extracellular space] => H+ [cytosol] + L-Glutamine [extracellular space]. L-glutamine transport in via proton antiport (vacuolar), encoded by KMAKEL_02270.
- H2O [cytosol] + ATP [cytosol] + Ornithine [extracellular space] => H+ [cytosol] + ADP [cytosol] + Phosphate [cytosol] + Ornithine [cytosol]. ornithine transport via ABC system (EC 3.6.3.21), encoded by KMAKEL_12725.
- Ornithine [extracellular space] + H+ [extracellular space] <=> H+ [cytosol] + Ornithine [cytosol]. Arginine permease, encoded by KMAKEL_11255 or KMAKEL_16390.
- Ornithine [cytosol] + H+ [extracellular space] => H+ [cytosol] + Ornithine [extracellular space]. ornithine mitochondrial transport via proton antiport, encoded by KMAKEL_11255 or KMAKEL_16390.
- H2O [cytosol] + ATP [cytosol] + D-Ribose [extracellular space] => H+ [cytosol] + ADP [cytosol] + Phosphate [cytosol] + D-Ribose [cytosol]. monosaccharide-transporting ATPase (EC 3.6.3.17), encoded by KMAKEL_03555 or KMAKEL_11460 or KMAKEL_13095 or KMAKEL_13580.
- H2O [cytosol] + ATP [cytosol] + D-Ribose [cytosol] => H+ [cytosol] + ADP [cytosol] + Phosphate [cytosol] + D-Ribose [extracellular space]. D-ribose transport out via ABC system (EC 3.A.1.2.-), encoded by KMAKEL_03555 or KMAKEL_11460 or KMAKEL_13095 or KMAKEL_13580.
- H2O [cytosol] + ATP [cytosol] + Co2+ [extracellular space] => H+ [cytosol] + ADP [cytosol] + Phosphate [cytosol] + Co2+ [cytosol]. Cobalt-ABC transport, encoded by KMAKEL_00370 or KMAKEL_03635 or KMAKEL_04810 or KMAKEL_04815 or KMAKEL_13380 or KMAKEL_13390 or KMAKEL_13760 or KMAKEL_16875 or KMAKEL_20385.
- H2O [cytosol] + ATP [cytosol] + Co2+ [cytosol] => H+ [cytosol] + ADP [cytosol] + Phosphate [cytosol] + Co2+ [extracellular space]. Cobalt (Co+2) ABC transporter (periplasm), encoded by KMAKEL_00370 or KMAKEL_03635 or KMAKEL_04810 or KMAKEL_04815 or KMAKEL_13380 or KMAKEL_13390 or KMAKEL_13760 or KMAKEL_16875 or KMAKEL_20385.
- Co2+ [cytosol] + 2 H+ [extracellular space] <=> 2 H+ [cytosol] + Co2+ [extracellular space]. cobalt (Co+2) transport out via proton antiport (periplasm), no gene assigned.
- H2O [cytosol] + ATP [cytosol] + L-Threonine [extracellular space] => H+ [cytosol] + ADP [cytosol] + Phosphate [cytosol] + L-Threonine [cytosol]. ATP phosphohydrolase (polar-amino-acid-importing) (EC 3.6.3.21), encoded by KMAKEL_11285 or KMAKEL_12725 or KMAKEL_12990.
- L-Threonine [extracellular space] + H+ [extracellular space] <=> H+ [cytosol] + L-Threonine [cytosol]. THRt2, encoded by KMAKEL_20565.
- L-Threonine [cytosol] + H+ [extracellular space] => H+ [cytosol] + L-Threonine [extracellular space]. L-threonine efflux transport via proton antiport (periplasm), encoded by KMAKEL_20565.
- L-Threonine [extracellular space] + Na+ [extracellular space] <=> L-Threonine [cytosol] + Na+ [cytosol]. L-threonine  via sodium symport (periplasm), encoded by KMAKEL_20565.
- L-Threonine [cytosol] + H+ [extracellular space] <=> H+ [cytosol] + L-Threonine [periplasm]. transport of l-threonine [cytosol-extraorganism](secondary antiport), encoded by KMAKEL_20565.
- H2O [cytosol] + ATP [cytosol] + Ni2+ [extracellular space] => H+ [cytosol] + ADP [cytosol] + Phosphate [cytosol] + Ni2+ [cytosol]. nickel transport via ABC system (EC 3.6.3.24, 7.2.2.i), encoded by KMAKEL_03635 or KMAKEL_07535 or KMAKEL_10575 or KMAKEL_11800 or KMAKEL_11805 or KMAKEL_13750 or KMAKEL_13760 or KMAKEL_16040 or KMAKEL_16875.
- H2O [cytosol] + ATP [cytosol] + Ni2+ [cytosol] => H+ [cytosol] + ADP [cytosol] + Phosphate [cytosol] + Ni2+ [extracellular space]. Nickle (Ni+2) ABC transporter (periplasm), encoded by KMAKEL_03635 or KMAKEL_07535 or KMAKEL_10575 or KMAKEL_11800 or KMAKEL_11805 or KMAKEL_13750 or KMAKEL_13760 or KMAKEL_16040 or KMAKEL_16875.
- Ni2+ [cytosol] + 2 H+ [extracellular space] <=> 2 H+ [cytosol] + Ni2+ [extracellular space]. nickle (Ni+2) transport out via proton antiport (periplasm), encoded by KMAKEL_03240 or KMAKEL_15260.
- H2O [cytosol] + ATP [cytosol] + L-Methionine [extracellular space] => H+ [cytosol] + ADP [cytosol] + Phosphate [cytosol] + L-Methionine [cytosol]. nonpolar-amino-acid-transporting ATPase (EC 3.6.3.22), encoded by KMAKEL_12990 or KMAKEL_14795 or KMAKEL_18135.
- L-Methionine [cytosol] + H+ [extracellular space] => H+ [cytosol] + L-Methionine [extracellular space]. L-methionine transport out via proton antiport, encoded by KMAKEL_01965 or KMAKEL_11145.
- H+ [extracellular space] + L-Methionine [extracellular space] <=> H+ [cytosol] + L-Methionine [cytosol]. L-methionine reversible transport via proton symport, encoded by KMAKEL_01965 or KMAKEL_11145.
- H2O [cytosol] + ATP [cytosol] + L-Cysteine [extracellular space] => H+ [cytosol] + ADP [cytosol] + Phosphate [cytosol] + L-Cysteine [cytosol]. ATP phosphohydrolase (polar-amino-acid-importing) (EC 3.6.3.21), encoded by KMAKEL_11285 or KMAKEL_17835.
- H2O [cytosol] + ATP [cytosol] + L-Cysteine [cytosol] => H+ [cytosol] + ADP [cytosol] + Phosphate [cytosol] + L-Cysteine [extracellular space]. L-cysteine export via ABC system (cytoplasm to periplasm), encoded by KMAKEL_11285 or KMAKEL_17835.
- H+ [extracellular space] + L-Asparagine [extracellular space] <=> H+ [cytosol] + L-Asparagine [cytosol]. L-asparagine transport in via proton symport, encoded by KMAKEL_02270.
- L-Asparagine [cytosol] + H+ [extracellular space] => H+ [cytosol] + L-Asparagine [extracellular space]. L-asparagine transport in via proton antiport (vacuolar), encoded by KMAKEL_02270.
- H2O [cytosol] + ATP [cytosol] + L-Asparagine [extracellular space] => H+ [cytosol] + ADP [cytosol] + Phosphate [cytosol] + L-Asparagine [cytosol]. L-asparagine transport via ABC system (periplasm) (EC 3.6.3.21), encoded by KMAKEL_11285 or KMAKEL_12725.
- H2O [cytosol] + ATP [cytosol] + Ca2+ [cytosol] => H+ [cytosol] + ADP [cytosol] + Phosphate [cytosol] + Ca2+ [extracellular space]. calcium efflux  via ABC system (EC 3.6.3.-, 3.6.3.8, 7.2.2.h), encoded by KMAKEL_08975 or KMAKEL_13380 or KMAKEL_16040 or KMAKEL_16875.
- 2 H+ [extracellular space] + Ca2+ [cytosol] <=> 2 H+ [cytosol] + Ca2+ [extracellular space]. calcium transport in/out via proton antiporter (EC 2.A.19.-.-), no gene assigned.
- H2O [cytosol] + ATP [cytosol] + Ca2+ [extracellular space] => H+ [cytosol] + ADP [cytosol] + Phosphate [cytosol] + Ca2+ [cytosol]. calcium transport via ABC system (EC 3.6.3.-), encoded by KMAKEL_08975 or KMAKEL_13380 or KMAKEL_16040 or KMAKEL_16875.
- 3 Na+ [extracellular space] + Ca2+ [cytosol] => 3 Na+ [cytosol] + Ca2+ [extracellular space]. calcium / sodium antiporter (1:1), no gene assigned.
- H2O [cytosol] + ATP [cytosol] + Cd2+ [cytosol] => H+ [cytosol] + ADP [cytosol] + Phosphate [cytosol] + Cd2+ [extracellular space]. Cadmium-translocating P-type ATPase (EC 3.6.3.3, 3.6.3.46, 3.A.3.-.-), encoded by KMAKEL_13380 or KMAKEL_13390 or KMAKEL_16040 or KMAKEL_16875 or KMAKEL_19135 or KMAKEL_20385 or KMAKEL_20400.
- H+ [extracellular space] + Cd2+ [cytosol] <=> H+ [cytosol] + Cd2+ [extracellular space]. cadmium (Cd+2) transport out via proton antiport (periplasm), no gene assigned.
- H2O [cytosol] + ATP [cytosol] + Cd2+ [extracellular space] => H+ [cytosol] + ADP [cytosol] + Phosphate [cytosol] + Cd2+ [cytosol]. cadmium transport in via ABC system, encoded by KMAKEL_13380 or KMAKEL_13390 or KMAKEL_16040 or KMAKEL_16875 or KMAKEL_19135 or KMAKEL_20385 or KMAKEL_20400.
- H2O [cytosol] + ATP [cytosol] + Cu2+ [cytosol] => H+ [cytosol] + ADP [cytosol] + Phosphate [cytosol] + Cu2+ [extracellular space]. Copper-transporting ATPase (EC 3.6.3.-, 3.6.3.4, 3.A.3.-.-), encoded by KMAKEL_09965 or KMAKEL_13380 or KMAKEL_13390 or KMAKEL_16875 or KMAKEL_19135 or KMAKEL_20385.
- H+ [extracellular space] + Cu2+ [cytosol] <=> H+ [cytosol] + Cu2+ [extracellular space]. copper transport out via proton antiport, encoded by KMAKEL_15260.
- H2O [cytosol] + ATP [cytosol] + Cu2+ [extracellular space] => H+ [cytosol] + ADP [cytosol] + Phosphate [cytosol] + Cu2+ [cytosol]. Copper transport via ABC system, encoded by KMAKEL_09965 or KMAKEL_13380 or KMAKEL_13390 or KMAKEL_16875 or KMAKEL_19135 or KMAKEL_20385.
- H+ [extracellular space] + Formate [extracellular space] <=> H+ [cytosol] + Formate [cytosol]. formate transport in via proton symport, encoded by KMAKEL_01305 or KMAKEL_05450.
- Formate [cytosol] + H+ [extracellular space] => H+ [cytosol] + Formate [extracellular space]. formate transport out via proton antiport, encoded by KMAKEL_01305 or KMAKEL_05450.
- Formate [cytosol] + H+ [extracellular space] + Oxalate [extracellular space] <=> H+ [cytosol] + Oxalate [cytosol] + Formate [extracellular space]. oxalate formate antiporter, encoded by KMAKEL_01305 or KMAKEL_05450.
- H+ [extracellular space] + Melibiose [extracellular space] <=> H+ [cytosol] + Melibiose [cytosol]. melibiose transport in via symport, encoded by KMAKEL_12000.
- Melibiose [cytosol] + H+ [extracellular space] => H+ [cytosol] + Melibiose [extracellular space]. melibiose transport in via antiport (periplasm), encoded by KMAKEL_12000.
- H+ [extracellular space] + Nitrite [extracellular space] <=> H+ [cytosol] + Nitrite [cytosol]. nitrite transport in via proton symport, reversible, encoded by KMAKEL_08470.
- Nitrite [cytosol] + H+ [extracellular space] => H+ [cytosol] + Nitrite [extracellular space]. nitrite transport out via proton antiport, encoded by KMAKEL_08470.
- 2 H+ [extracellular space] + Succinate [extracellular space] <=> 2 H+ [cytosol] + Succinate [cytosol]. Transport of succinate, extracellular (EC 2.A.56.-.-), encoded by KMAKEL_01410 or KMAKEL_07130 or KMAKEL_10665.
- Succinate [cytosol] + H+ [extracellular space] => H+ [cytosol] + Succinate [extracellular space]. succinate transport out via proton antiport (periplasm), encoded by KMAKEL_01410 or KMAKEL_07130 or KMAKEL_10665.
- H2O [cytosol] + ATP [cytosol] + Succinate [extracellular space] => H+ [cytosol] + ADP [cytosol] + Phosphate [cytosol] + Succinate [cytosol]. Succinate transport via ABC system, encoded by KMAKEL_16890.